A KEGG organism pathway
Organism: Rhodopseudomonas palustris CGA009 (Prokaryotes > Bacteria > Alphaproteobacteria > Rhodopseudomonas) (part 2 of 9)
Genes are placed on KEGG's reference pathway by orthology. The organism may not use every step.

[Reaction sequence 5]
Step 12: Dihydrofolate <=> Tetrahydrofolate. Tetrahydrofolate + NAD+ <=> Dihydrofolate + NADH + H+ (R00936, EC 1.5.1.3). Catalysed by dihydrofolate reductase: TX73_018085. Alternatively: Tetrahydrofolate + NADP+ <=> Dihydrofolate + NADPH + H+ (R00939, EC 1.5.1.3). Catalysed by dihydrofolate reductase: TX73_018085.

[Reaction sequence 6]
Step 1: beta-D-Glucose 6-phosphate <=> D-Glucono-1,5-lactone 6-phosphate. beta-D-Glucose 6-phosphate + NADP+ <=> D-Glucono-1,5-lactone 6-phosphate + NADPH + H+ (R02736, EC 1.1.1.363, 1.1.1.49). Catalysed by glucose-6-phosphate 1-dehydrogenase: zwf (TX73_018845). Alternatively: beta-D-Glucose 6-phosphate + NAD+ <=> D-Glucono-1,5-lactone 6-phosphate + NADH + H+ (R10907, EC 1.1.1.363). Catalysed by glucose-6-phosphate 1-dehydrogenase: zwf.
Step 2: D-Glucono-1,5-lactone 6-phosphate <=> 6-Phospho-D-gluconate. D-Glucono-1,5-lactone 6-phosphate + H2O <=> 6-Phospho-D-gluconate (R02035, EC 3.1.1.31). Catalysed by 6-phosphogluconolactonase: pgl (TX73_018850).
Step 3: 6-Phospho-D-gluconate <=> D-Ribulose 5-phosphate. 6-Phospho-D-gluconate + NADP+ <=> D-Ribulose 5-phosphate + CO2 + NADPH + H+ (R01528, EC 1.1.1.44). Catalysed by 6-phosphogluconate dehydrogenase: gnd (TX73_018840). Alternatively: 6-Phospho-D-gluconate + NAD+ <=> D-Ribulose 5-phosphate + CO2 + NADH + H+ (R10221, EC 1.1.1.343). Catalysed by 6-phosphogluconate dehydrogenase: gnd.
Step 4: D-Ribulose 5-phosphate <=> D-Xylulose 5-phosphate. Reaction R01529 (rpe), as in step 13 of reaction sequence 4.
Step 5: From the product of step 3: D-Ribulose 5-phosphate <=> D-Ribose 5-phosphate. Reaction R01056 (rpiA), as in step 12 of reaction sequence 4.
Step 6: D-Ribose 5-phosphate + D-Xylulose 5-phosphate <=> Sedoheptulose 7-phosphate + D-Glyceraldehyde 3-phosphate. Reaction R01641 (tkt), as in step 11 of reaction sequence 4.
Step 7: Sedoheptulose 7-phosphate + D-Glyceraldehyde 3-phosphate <=> D-Erythrose 4-phosphate + D-Fructose 6-phosphate. Reaction R08575 (TX73_018835), as in step 9 of reaction sequence 4.
Step 8: D-Erythrose 4-phosphate + D-Xylulose 5-phosphate <=> D-Fructose 6-phosphate + D-Glyceraldehyde 3-phosphate. Reaction R01067 (tkt), as in step 7 of reaction sequence 4.
Step 9: D-Fructose 6-phosphate <=> alpha-D-Glucose 6-phosphate. alpha-D-Glucose 6-phosphate <=> D-Fructose 6-phosphate (R13199, EC 5.3.1.9). Catalysed by transaldolase / glucose-6-phosphate isomerase: TX73_018835.
Step 10: alpha-D-Glucose 6-phosphate <=> beta-D-Glucose 6-phosphate (R02739, EC 5.3.1.9). Catalysed by transaldolase / glucose-6-phosphate isomerase: TX73_018835.

[Reaction sequence 7]
Step 1: Pyruvate <=> (S)-2-Acetolactate. (S)-2-Acetolactate + CO2 <=> 2 Pyruvate (R00226, EC 2.2.1.6). Catalysed by acetolactate synthase I/II/III large subunit: TX73_008310, TX73_010315, TX73_010465, TX73_012030, TX73_019485, TX73_020305, TX73_021005; acetolactate synthase I/III small subunit: ilvN (TX73_010470).
Step 2: (S)-2-Acetolactate <=> 3-Hydroxy-3-methyl-2-oxobutanoic acid (R05071, EC 1.1.1.86). Catalysed by ketol-acid reductoisomerase: ilvC (TX73_010485).
Step 3: 3-Hydroxy-3-methyl-2-oxobutanoic acid => (R)-2,3-Dihydroxy-3-methylbutanoate. (R)-2,3-Dihydroxy-3-methylbutanoate + NADP+ <=> 3-Hydroxy-3-methyl-2-oxobutanoic acid + NADPH + H+ (R04440, EC 1.1.1.86). Catalysed by ketol-acid reductoisomerase: ilvC.
Alternative to steps 2-3: (S)-2-Acetolactate => (R)-2,3-Dihydroxy-3-methylbutanoate. (R)-2,3-Dihydroxy-3-methylbutanoate + NADP+ <=> (S)-2-Acetolactate + NADPH + H+ (R04439, EC 1.1.1.86). Catalysed by ketol-acid reductoisomerase: ilvC.
Step 4: (R)-2,3-Dihydroxy-3-methylbutanoate <=> 3-Methyl-2-oxobutanoic acid. (R)-2,3-Dihydroxy-3-methylbutanoate <=> 3-Methyl-2-oxobutanoic acid + H2O (R04441, EC 4.2.1.9). Catalysed by dihydroxy-acid dehydratase: ilvD (TX73_007515), TX73_012105.
Step 5: 3-Methyl-2-oxobutanoic acid <=> L-Valine. L-Valine + 2-Oxoglutarate <=> 3-Methyl-2-oxobutanoic acid + L-Glutamate (R01214, EC 2.6.1.42). Catalysed by branched-chain amino acid aminotransferase: TX73_022650, TX73_023855.
Step 6: New starting compound: 2-Oxobutanoate <=> (S)-2-Aceto-2-hydroxybutanoate. Pyruvate + 2-Oxobutanoate <=> (S)-2-Aceto-2-hydroxybutanoate + CO2 (R08648, EC 2.2.1.6). Catalysed by acetolactate synthase I/II/III large subunit: TX73_008310, TX73_010315, TX73_010465, TX73_012030, TX73_019485, TX73_020305, TX73_021005; acetolactate synthase I/III small subunit: ilvN.
Step 7: (S)-2-Aceto-2-hydroxybutanoate <=> (R)-3-Hydroxy-3-methyl-2-oxopentanoate (R05069, EC 1.1.1.86). Catalysed by ketol-acid reductoisomerase: ilvC.
Step 8: (R)-3-Hydroxy-3-methyl-2-oxopentanoate => (R)-2,3-Dihydroxy-3-methylpentanoate. (R)-2,3-Dihydroxy-3-methylpentanoate + NADP+ <=> (R)-3-Hydroxy-3-methyl-2-oxopentanoate + NADPH + H+ (R05068, EC 1.1.1.86). Catalysed by ketol-acid reductoisomerase: ilvC.
Step 9: (R)-2,3-Dihydroxy-3-methylpentanoate <=> (S)-3-Methyl-2-oxopentanoic acid. (R)-2,3-Dihydroxy-3-methylpentanoate <=> (S)-3-Methyl-2-oxopentanoic acid + H2O (R05070, EC 4.2.1.9). Catalysed by dihydroxy-acid dehydratase: ilvD, TX73_012105.
Step 10: (S)-3-Methyl-2-oxopentanoic acid <=> L-Isoleucine. L-Isoleucine + 2-Oxoglutarate <=> (S)-3-Methyl-2-oxopentanoic acid + L-Glutamate (R02199, EC 2.6.1.42). Catalysed by branched-chain amino acid aminotransferase: TX73_022650, TX73_023855.

[Reaction sequence 8]
Step 1: 5-Phospho-alpha-D-ribose 1-diphosphate + L-Glutamine <=> 5-Phosphoribosylamine. 5-Phosphoribosylamine + Diphosphate + L-Glutamate <=> L-Glutamine + 5-Phospho-alpha-D-ribose 1-diphosphate + H2O (R01072, EC 2.4.2.14). Catalysed by amidophosphoribosyltransferase: purF (TX73_015990).
Step 2: 5-Phosphoribosylamine <=> 5'-Phosphoribosylglycinamide. ATP + 5-Phosphoribosylamine + Glycine <=> ADP + Orthophosphate + 5'-Phosphoribosylglycinamide (R04144, EC 6.3.4.13). Catalysed by phosphoribosylamine---glycine ligase: purD (TX73_005965).
Step 3: 5'-Phosphoribosylglycinamide <=> 5'-Phosphoribosyl-N-formylglycinamide. 10-Formyltetrahydrofolate + 5'-Phosphoribosylglycinamide <=> Tetrahydrofolate + 5'-Phosphoribosyl-N-formylglycinamide (R04325, EC 2.1.2.2). Catalysed by phosphoribosylglycinamide formyltransferase 1: purN (TX73_015790).
Step 4: 5'-Phosphoribosyl-N-formylglycinamide <=> 2-(Formamido)-N1-(5'-phosphoribosyl)acetamidine. ATP + 5'-Phosphoribosyl-N-formylglycinamide + L-Glutamine + H2O <=> ADP + Orthophosphate + 2-(Formamido)-N1-(5'-phosphoribosyl)acetamidine + L-Glutamate (R04463, EC 6.3.5.3). Catalysed by phosphoribosylformylglycinamidine synthase subunit PurS: purS (TX73_019775); phosphoribosylformylglycinamidine synthase subunit PurQ / glutaminase: purQ (TX73_019765); phosphoribosylformylglycinamidine synthase subunit PurL: purL (TX73_008205).
Step 5: 2-(Formamido)-N1-(5'-phosphoribosyl)acetamidine <=> Aminoimidazole ribotide. ATP + 2-(Formamido)-N1-(5'-phosphoribosyl)acetamidine <=> ADP + Orthophosphate + Aminoimidazole ribotide (R04208, EC 6.3.3.1). Catalysed by phosphoribosylformylglycinamidine cyclo-ligase: purM (TX73_015785).
Step 6: Aminoimidazole ribotide <=> 5-Carboxyamino-1-(5-phospho-D-ribosyl)imidazole. ATP + Aminoimidazole ribotide + HCO3- <=> ADP + Orthophosphate + 5-Carboxyamino-1-(5-phospho-D-ribosyl)imidazole (R07404, EC 6.3.4.18). Catalysed by 5-(carboxyamino)imidazole ribonucleotide synthase: TX73_021645.
Step 7: 5-Carboxyamino-1-(5-phospho-D-ribosyl)imidazole <=> 1-(5-Phospho-D-ribosyl)-5-amino-4-imidazolecarboxylate (R07405, EC 5.4.99.18). Catalysed by 5-(carboxyamino)imidazole ribonucleotide mutase: purE (TX73_021640).
Step 8: 1-(5-Phospho-D-ribosyl)-5-amino-4-imidazolecarboxylate <=> 1-(5'-Phosphoribosyl)-5-amino-4-(N-succinocarboxamide)-imidazole. ATP + 1-(5-Phospho-D-ribosyl)-5-amino-4-imidazolecarboxylate + L-Aspartate <=> ADP + Orthophosphate + 1-(5'-Phosphoribosyl)-5-amino-4-(N-succinocarboxamide)-imidazole (R04591, EC 6.3.2.6). Catalysed by phosphoribosylaminoimidazole-succinocarboxamide synthase: TX73_002890, TX73_019780.
Step 9: 1-(5'-Phosphoribosyl)-5-amino-4-(N-succinocarboxamide)-imidazole <=> 1-(5'-Phosphoribosyl)-5-amino-4-imidazolecarboxamide. 1-(5'-Phosphoribosyl)-5-amino-4-(N-succinocarboxamide)-imidazole <=> Fumarate + 1-(5'-Phosphoribosyl)-5-amino-4-imidazolecarboxamide (R04559, EC 4.3.2.2). Catalysed by adenylosuccinate lyase: purB (TX73_019760).
Step 10: 1-(5'-Phosphoribosyl)-5-amino-4-imidazolecarboxamide <=> 1-(5'-Phosphoribosyl)-5-formamido-4-imidazolecarboxamide. 10-Formyltetrahydrofolate + 1-(5'-Phosphoribosyl)-5-amino-4-imidazolecarboxamide <=> Tetrahydrofolate + 1-(5'-Phosphoribosyl)-5-formamido-4-imidazolecarboxamide (R04560, EC 2.1.2.3). Catalysed by phosphoribosylaminoimidazolecarboxamide formyltransferase / IMP cyclohydrolase: purH (TX73_000145).
Step 11: 1-(5'-Phosphoribosyl)-5-formamido-4-imidazolecarboxamide <=> IMP. IMP + H2O <=> 1-(5'-Phosphoribosyl)-5-formamido-4-imidazolecarboxamide (R01127, EC 3.5.4.10). Catalysed by phosphoribosylaminoimidazolecarboxamide formyltransferase / IMP cyclohydrolase: purH.

[Reaction sequence 9]
Step 1: 5-Phospho-alpha-D-ribose 1-diphosphate <=> 1-(5-Phospho-D-ribosyl)-ATP. 1-(5-Phospho-D-ribosyl)-ATP + Diphosphate <=> ATP + 5-Phospho-alpha-D-ribose 1-diphosphate (R01071, EC 2.4.2.17). Catalysed by ATP phosphoribosyltransferase: hisG (TX73_005900); ATP phosphoribosyltransferase regulatory subunit: TX73_005905.
Step 2: 1-(5-Phospho-D-ribosyl)-ATP <=> Phosphoribosyl-AMP. 1-(5-Phospho-D-ribosyl)-ATP + H2O <=> Phosphoribosyl-AMP + Diphosphate (R04035, EC 3.6.1.31). Catalysed by phosphoribosyl-ATP pyrophosphohydrolase: TX73_001630, hisE (TX73_024445).
Step 3: Phosphoribosyl-AMP <=> 5-(5-Phospho-D-ribosylaminoformimino)-1-(5-phosphoribosyl)-imidazole-4-carboxamide. Phosphoribosyl-AMP + H2O <=> 5-(5-Phospho-D-ribosylaminoformimino)-1-(5-phosphoribosyl)-imidazole-4-carboxamide (R04037, EC 3.5.4.19). Catalysed by phosphoribosyl-AMP cyclohydrolase: hisI (TX73_017530).
Step 4: 5-(5-Phospho-D-ribosylaminoformimino)-1-(5-phosphoribosyl)-imidazole-4-carboxamide <=> N-(5'-Phospho-D-1'-ribulosylformimino)-5-amino-1-(5''-phospho-D-ribosyl)-4-imidazolecarboxamide (R04640, EC 5.3.1.16). Catalysed by phosphoribosylformimino-5-aminoimidazole carboxamide ribotide isomerase: hisA (TX73_001620).
Step 5: N-(5'-Phospho-D-1'-ribulosylformimino)-5-amino-1-(5''-phospho-D-ribosyl)-4-imidazolecarboxamide <=> D-erythro-1-(Imidazol-4-yl)glycerol 3-phosphate. N-(5'-Phospho-D-1'-ribulosylformimino)-5-amino-1-(5''-phospho-D-ribosyl)-4-imidazolecarboxamide + L-Glutamine <=> D-erythro-1-(Imidazol-4-yl)glycerol 3-phosphate + 1-(5'-Phosphoribosyl)-5-amino-4-imidazolecarboxamide + L-Glutamate (R04558, EC 4.3.2.10). Catalysed by imidazole glycerol-phosphate synthase subunit HisF: hisF (TX73_001625); imidazole glycerol-phosphate synthase subunit HisH: hisH (TX73_001615).
Step 6: D-erythro-1-(Imidazol-4-yl)glycerol 3-phosphate <=> 3-(Imidazol-4-yl)-2-oxopropyl phosphate. D-erythro-1-(Imidazol-4-yl)glycerol 3-phosphate <=> 3-(Imidazol-4-yl)-2-oxopropyl phosphate + H2O (R03457, EC 4.2.1.19). Catalysed by imidazoleglycerol-phosphate dehydratase: hisB (TX73_001605).
Step 7: 3-(Imidazol-4-yl)-2-oxopropyl phosphate <=> L-Histidinol phosphate. L-Histidinol phosphate + 2-Oxoglutarate <=> 3-(Imidazol-4-yl)-2-oxopropyl phosphate + L-Glutamate (R03243, EC 2.6.1.9). Catalysed by histidinol-phosphate aminotransferase: hisC (TX73_023035).
Step 8: L-Histidinol phosphate <=> L-Histidinol. L-Histidinol phosphate + H2O <=> L-Histidinol + Orthophosphate (R03013, EC 3.1.3.15). Catalysed by histidinol-phosphatase: hisN (TX73_004655).
Step 9: L-Histidinol <=> L-Histidinal. L-Histidinol + NAD+ <=> L-Histidinal + NADH + H+ (R03012, EC 1.1.1.23). Catalysed by histidinol dehydrogenase: hisD (TX73_023540).
Step 10: L-Histidinal <=> L-Histidine. L-Histidinal + H2O + NAD+ <=> L-Histidine + NADH + H+ (R01163, EC 1.1.1.23). Catalysed by histidinol dehydrogenase: hisD.

[Reaction sequence 10]
Step 1: L-Aspartate <=> 4-Phospho-L-aspartate. ATP + L-Aspartate <=> ADP + 4-Phospho-L-aspartate (R00480, EC 2.7.2.4). Catalysed by aspartate kinase: TX73_003125.
Step 2: 4-Phospho-L-aspartate <=> L-Aspartate 4-semialdehyde. L-Aspartate 4-semialdehyde + Orthophosphate + NADP+ <=> 4-Phospho-L-aspartate + NADPH + H+ (R02291, EC 1.2.1.11). Catalysed by aspartate-semialdehyde dehydrogenase: TX73_001190.
Step 3: L-Aspartate 4-semialdehyde <=> (2S,4S)-4-Hydroxy-2,3,4,5-tetrahydrodipicolinate. L-Aspartate 4-semialdehyde + Pyruvate <=> (2S,4S)-4-Hydroxy-2,3,4,5-tetrahydrodipicolinate + H2O (R10147, EC 4.3.3.7). Catalysed by 4-hydroxy-tetrahydrodipicolinate synthase: dapA (TX73_004625), TX73_008070, dapA (TX73_013920), dapA (TX73_015535), TX73_016500.
Step 4: (2S,4S)-4-Hydroxy-2,3,4,5-tetrahydrodipicolinate <=> 2,3,4,5-Tetrahydrodipicolinate. 2,3,4,5-Tetrahydrodipicolinate + NAD+ + H2O <=> (2S,4S)-4-Hydroxy-2,3,4,5-tetrahydrodipicolinate + NADH + H+ (R04198, EC 1.17.1.8). Catalysed by 4-hydroxy-tetrahydrodipicolinate reductase: dapB (TX73_001760). Alternatively: 2,3,4,5-Tetrahydrodipicolinate + NADP+ + H2O <=> (2S,4S)-4-Hydroxy-2,3,4,5-tetrahydrodipicolinate + NADPH + H+ (R04199, EC 1.17.1.8). Catalysed by 4-hydroxy-tetrahydrodipicolinate reductase: dapB.
Step 5: 2,3,4,5-Tetrahydrodipicolinate <=> N-Succinyl-2-L-amino-6-oxoheptanedioate. Succinyl-CoA + 2,3,4,5-Tetrahydrodipicolinate + H2O <=> CoA + N-Succinyl-2-L-amino-6-oxoheptanedioate (R04365, EC 2.3.1.117). Catalysed by 2,3,4,5-tetrahydropyridine-2,6-dicarboxylate N-succinyltransferase: dapD (TX73_003240).
Step 6: N-Succinyl-2-L-amino-6-oxoheptanedioate <=> N-Succinyl-LL-2,6-diaminoheptanedioate. N-Succinyl-LL-2,6-diaminoheptanedioate + 2-Oxoglutarate <=> N-Succinyl-2-L-amino-6-oxoheptanedioate + L-Glutamate (R04475, EC 2.6.1.17). Catalysed by acetylornithine/N-succinyldiaminopimelate aminotransferase: TX73_024810; N-succinyldiaminopimelate aminotransferase: TX73_010375.
Step 7: N-Succinyl-LL-2,6-diaminoheptanedioate <=> LL-2,6-Diaminoheptanedioate. N-Succinyl-LL-2,6-diaminoheptanedioate + H2O <=> Succinate + LL-2,6-Diaminoheptanedioate (R02734, EC 3.5.1.18). Catalysed by succinyl-diaminopimelate desuccinylase: dapE (TX73_003230).
Step 8: LL-2,6-Diaminoheptanedioate <=> meso-2,6-Diaminoheptanedioate (R02735, EC 5.1.1.7). Catalysed by diaminopimelate epimerase: dapF (TX73_001300).
Step 9: meso-2,6-Diaminoheptanedioate <=> L-Lysine. meso-2,6-Diaminoheptanedioate <=> L-Lysine + CO2 (R00451, EC 4.1.1.20). Catalysed by diaminopimelate decarboxylase: lysA (TX73_024635).

[Reaction sequence 11]
Step 1: Cob(II)yrinate a,c diamide <=> Adenosyl cobyrinate a,c diamide. 2 ATP + 2 Cob(II)yrinate a,c diamide + [Reduced NADPH---hemoprotein reductase] <=> 2 Triphosphate + 2 Adenosyl cobyrinate a,c diamide + [Oxidized NADPH---hemoprotein reductase] (R12184, EC 2.5.1.17). Catalysed by cob(I)alamin adenosyltransferase: cobO (TX73_003710), TX73_024685.
Step 2: Adenosyl cobyrinate a,c diamide <=> Adenosyl cobyrinate hexaamide. Adenosyl cobyrinate a,c diamide + 4 L-Glutamine + 4 ATP + 4 H2O <=> Adenosyl cobyrinate hexaamide + 4 L-Glutamate + 4 Orthophosphate + 4 ADP (R05225, EC 6.3.5.10). Catalysed by adenosylcobyric acid synthase: TX73_003715, TX73_010800.
Step 3: Adenosyl cobyrinate hexaamide <=> Adenosyl cobinamide. ATP + Adenosyl cobyrinate hexaamide + (R)-1-Aminopropan-2-ol <=> ADP + Orthophosphate + Adenosyl cobinamide (R07302, EC 6.3.1.10). Catalysed by cobalamin biosynthesis protein CobC: cobD (TX73_003730); adenosylcobinamide-phosphate synthase: cobD (TX73_003730), cbiB (TX73_003720).
Step 4: Adenosyl cobinamide <=> Adenosyl cobinamide phosphate. Adenosyl cobinamide + ATP <=> Adenosyl cobinamide phosphate + ADP (R05221, EC 2.7.1.156). Catalysed by adenosylcobinamide kinase / adenosylcobinamide-phosphate guanylyltransferase: cobU (TX73_003695). Alternatively: Adenosyl cobinamide + GTP <=> Adenosyl cobinamide phosphate + GDP (R06558, EC 2.7.1.156). Catalysed by adenosylcobinamide kinase / adenosylcobinamide-phosphate guanylyltransferase: cobU.
Alternative to steps 3-4: Adenosyl cobyrinate hexaamide <=> Adenosyl cobinamide phosphate. Adenosyl cobyrinate hexaamide + D-1-Aminopropan-2-ol O-phosphate + ATP <=> Adenosyl cobinamide phosphate + ADP + Orthophosphate (R06529, EC 6.3.1.10). Catalysed by cobalamin biosynthesis protein CobC: cobD; adenosylcobinamide-phosphate synthase: cobD, cbiB.
Step 5: Adenosyl cobinamide phosphate <=> Adenosine-GDP-cobinamide. Adenosyl cobinamide phosphate + GTP <=> Adenosine-GDP-cobinamide + Diphosphate (R05222, EC 2.7.7.62). Catalysed by adenosylcobinamide kinase / adenosylcobinamide-phosphate guanylyltransferase: cobU.
Step 6: New starting compound: Dimethylbenzimidazole <=> N1-(5-Phospho-alpha-D-ribosyl)-5,6-dimethylbenzimidazole. Nicotinate D-ribonucleotide + Dimethylbenzimidazole <=> Nicotinate + N1-(5-Phospho-alpha-D-ribosyl)-5,6-dimethylbenzimidazole + H+ (R04148, EC 2.4.2.21). Catalysed by nicotinate-nucleotide--dimethylbenzimidazole phosphoribosyltransferase: cobT (TX73_002575), cobT (TX73_003685), cobT (TX73_010790).
Step 7: N1-(5-Phospho-alpha-D-ribosyl)-5,6-dimethylbenzimidazole <=> alpha-Ribazole. N1-(5-Phospho-alpha-D-ribosyl)-5,6-dimethylbenzimidazole + H2O <=> alpha-Ribazole + Orthophosphate (R04594, EC 3.1.3.73). Catalysed by alpha-ribazole phosphatase: TX73_005110, TX73_016990.
Step 8: Adenosine-GDP-cobinamide + alpha-Ribazole <=> Cobamide coenzyme. Cobamide coenzyme + GMP <=> Adenosine-GDP-cobinamide + alpha-Ribazole (R05223, EC 2.7.8.26). Catalysed by adenosylcobinamide-GDP ribazoletransferase: cobS (TX73_002585), cobS (TX73_006455), TX73_010795.

[Reaction sequence 12]
Step 1: Oxaloacetate <=> Phosphoenolpyruvate. ATP + Oxaloacetate <=> ADP + Phosphoenolpyruvate + CO2 (R00341, EC 4.1.1.49). Catalysed by phosphoenolpyruvate carboxykinase (ATP): TX73_001865.
Step 2: Phosphoenolpyruvate <=> 2-Phospho-D-glycerate. 2-Phospho-D-glycerate <=> Phosphoenolpyruvate + H2O (R00658, EC 4.2.1.11). Catalysed by enolase 1/2/3: eno (TX73_014890).
Step 3: 2-Phospho-D-glycerate <=> 3-Phospho-D-glycerate (R01518, EC 5.4.2.12). Catalysed by 2,3-bisphosphoglycerate-independent phosphoglycerate mutase: gpmI (TX73_001765).
Step 4: 3-Phospho-D-glycerate <=> 3-Phospho-D-glyceroyl phosphate. Reaction R01512 (TX73_004860), as in step 2 of reaction sequence 4.
Step 5: 3-Phospho-D-glyceroyl phosphate <=> D-Glyceraldehyde 3-phosphate. Reaction R01061 (gap), as in step 3 of reaction sequence 4.
Step 6: D-Glyceraldehyde 3-phosphate <=> Glycerone phosphate. Reaction R01015 (tpiA), as in step 4 of reaction sequence 4.
Step 7: Glycerone phosphate + D-Glyceraldehyde 3-phosphate <=> D-Fructose 1,6-bisphosphate. Reaction R01068 (TX73_004845, fba), as in step 5 of reaction sequence 4.
Step 8: D-Fructose 1,6-bisphosphate <=> D-Fructose 6-phosphate. Reaction R00762 (TX73_024120, glpX), as in step 6 of reaction sequence 4.

[Reaction sequence 13]
Step 1: GTP <=> Formamidopyrimidine nucleoside triphosphate. Reaction R00428 (folE), as in step 1 of reaction sequence 5.
Step 2: Formamidopyrimidine nucleoside triphosphate <=> 2,5-Diaminopyrimidine nucleoside triphosphate. Reaction R05046 (folE), as in step 2 of reaction sequence 5.
Step 3: 2,5-Diaminopyrimidine nucleoside triphosphate <=> 2,5-Diamino-6-(5'-triphosphoryl-3',4'-trihydroxy-2'-oxopentyl)-amino-4-oxopyrimidine. Reaction R05048 (folE), as in step 3 of reaction sequence 5.
Step 4: 2,5-Diamino-6-(5'-triphosphoryl-3',4'-trihydroxy-2'-oxopentyl)-amino-4-oxopyrimidine <=> 7,8-Dihydroneopterin 3'-triphosphate. Reaction R04639 (folE), as in step 4 of reaction sequence 5.
Step 5: 7,8-Dihydroneopterin 3'-triphosphate <=> 6-Carboxy-5,6,7,8-tetrahydropterin. 7,8-Dihydroneopterin 3'-triphosphate + H2O <=> 6-Carboxy-5,6,7,8-tetrahydropterin + Acetaldehyde + Triphosphate (R09959, EC 4.1.2.50). Catalysed by 6-pyruvoyltetrahydropterin/6-carboxytetrahydropterin synthase: queD (TX73_008525).
Step 6: 6-Carboxy-5,6,7,8-tetrahydropterin <=> 7-Carboxy-7-carbaguanine. 6-Carboxy-5,6,7,8-tetrahydropterin <=> 7-Carboxy-7-carbaguanine + Ammonia (R10002, EC 4.3.99.3). Catalysed by 7-carboxy-7-deazaguanine synthase: queE (TX73_006110).
Step 7: 7-Carboxy-7-carbaguanine <=> 7-Cyano-7-carbaguanine. 2 ATP + Ammonia + 7-Carboxy-7-carbaguanine <=> 2 AMP + 2 Diphosphate + 7-Cyano-7-carbaguanine (R09978, EC 6.3.4.20). Catalysed by 7-cyano-7-deazaguanine synthase: queC (TX73_014550).
Step 8: 7-Cyano-7-carbaguanine <=> 7-Aminomethyl-7-carbaguanine. 7-Aminomethyl-7-carbaguanine + 2 NADP+ <=> 7-Cyano-7-carbaguanine + 2 NADPH + 2 H+ (R07605, EC 1.7.1.13). Catalysed by 7-cyano-7-deazaguanine reductase: queF (TX73_014895).

[Reaction sequence 14]
Step 1: Phosphoenolpyruvate + D-Erythrose 4-phosphate <=> 2-Dehydro-3-deoxy-D-arabino-heptonate 7-phosphate. Phosphoenolpyruvate + D-Erythrose 4-phosphate + H2O <=> 2-Dehydro-3-deoxy-D-arabino-heptonate 7-phosphate + Orthophosphate (R01826, EC 2.5.1.54). Catalysed by 3-deoxy-7-phosphoheptulonate synthase: TX73_000140, TX73_010225.
Step 2: 2-Dehydro-3-deoxy-D-arabino-heptonate 7-phosphate <=> 3-Dehydroquinate. 2-Dehydro-3-deoxy-D-arabino-heptonate 7-phosphate <=> 3-Dehydroquinate + Orthophosphate (R03083, EC 4.2.3.4). Catalysed by 3-dehydroquinate synthase: aroB (TX73_002610), TX73_020995.
Step 3: 3-Dehydroquinate <=> 3-Dehydroshikimate. 3-Dehydroquinate <=> 3-Dehydroshikimate + H2O (R03084, EC 4.2.1.10). Catalysed by 3-dehydroquinate dehydratase II: aroQ (TX73_012605).
Step 4: 3-Dehydroshikimate <=> Shikimate. Shikimate + NADP+ <=> 3-Dehydroshikimate + NADPH + H+ (R02413, EC 1.1.1.25). Catalysed by shikimate dehydrogenase: TX73_022410.
Step 5: Shikimate <=> Shikimate 3-phosphate. ATP + Shikimate <=> ADP + Shikimate 3-phosphate (R02412, EC 2.7.1.71). Catalysed by shikimate kinase: TX73_002615.
Step 6: Shikimate 3-phosphate <=> 5-O-(1-Carboxyvinyl)-3-phosphoshikimate. Phosphoenolpyruvate + Shikimate 3-phosphate <=> Orthophosphate + 5-O-(1-Carboxyvinyl)-3-phosphoshikimate (R03460, EC 2.5.1.19). Catalysed by 3-phosphoshikimate 1-carboxyvinyltransferase: aroA (TX73_000320).
Step 7: 5-O-(1-Carboxyvinyl)-3-phosphoshikimate <=> Chorismate. 5-O-(1-Carboxyvinyl)-3-phosphoshikimate <=> Chorismate + Orthophosphate (R01714, EC 4.2.3.5). Catalysed by chorismate synthase: aroC (TX73_006170).

[Reaction sequence 15]
Step 1: D-Fructose 6-phosphate <=> D-Glucosamine 6-phosphate. L-Glutamine + D-Fructose 6-phosphate <=> L-Glutamate + D-Glucosamine 6-phosphate (R00768, EC 2.6.1.16). Catalysed by glutamine---fructose-6-phosphate transaminase (isomerizing): glmS (TX73_013785).
Step 2: D-Glucosamine 6-phosphate <=> alpha-D-Glucosamine 1-phosphate. alpha-D-Glucosamine 1-phosphate <=> D-Glucosamine 6-phosphate (R02060, EC 5.4.2.10). Catalysed by phosphoglucosamine mutase: glmM (TX73_022375).
Step 3: alpha-D-Glucosamine 1-phosphate <=> N-Acetyl-alpha-D-glucosamine 1-phosphate. Acetyl-CoA + alpha-D-Glucosamine 1-phosphate <=> CoA + N-Acetyl-alpha-D-glucosamine 1-phosphate (R05332, EC 2.3.1.157). Catalysed by bifunctional UDP-N-acetylglucosamine pyrophosphorylase / glucosamine-1-phosphate N-acetyltransferase: glmU (TX73_013780).
Step 4: N-Acetyl-alpha-D-glucosamine 1-phosphate <=> UDP-N-acetyl-alpha-D-glucosamine. UTP + N-Acetyl-alpha-D-glucosamine 1-phosphate <=> Diphosphate + UDP-N-acetyl-alpha-D-glucosamine (R00416, EC 2.7.7.23). Catalysed by bifunctional UDP-N-acetylglucosamine pyrophosphorylase / glucosamine-1-phosphate N-acetyltransferase: glmU.
Step 5: UDP-N-acetyl-alpha-D-glucosamine <=> UDP-N-acetyl-3-(1-carboxyvinyl)-D-glucosamine. Phosphoenolpyruvate + UDP-N-acetyl-alpha-D-glucosamine <=> UDP-N-acetyl-3-(1-carboxyvinyl)-D-glucosamine + Orthophosphate (R00660, EC 2.5.1.7). Catalysed by UDP-N-acetylglucosamine 1-carboxyvinyltransferase: murA (TX73_023550).
Step 6: UDP-N-acetyl-3-(1-carboxyvinyl)-D-glucosamine <=> UDP-N-acetylmuramate. UDP-N-acetylmuramate + NAD+ <=> UDP-N-acetyl-3-(1-carboxyvinyl)-D-glucosamine + NADH + H+ (R03191, EC 1.3.1.98). Catalysed by UDP-N-acetylmuramate dehydrogenase: murB (TX73_018285). Alternatively: UDP-N-acetylmuramate + NADP+ <=> UDP-N-acetyl-3-(1-carboxyvinyl)-D-glucosamine + NADPH + H+ (R03192, EC 1.3.1.98). Catalysed by UDP-N-acetylmuramate dehydrogenase: murB.

[Reaction sequence 16]
Step 1: Chorismate <=> Anthranilate. Chorismate + Ammonia <=> Anthranilate + Pyruvate + H2O (R00985, EC 4.1.3.27). Catalysed by anthranilate synthase: TX73_023350. Alternatively: Chorismate + L-Glutamine <=> Anthranilate + Pyruvate + L-Glutamate (R00986, EC 4.1.3.27). Catalysed by anthranilate synthase: TX73_023350.
Step 2: Anthranilate <=> N-(5-Phospho-D-ribosyl)anthranilate. N-(5-Phospho-D-ribosyl)anthranilate + Diphosphate <=> Anthranilate + 5-Phospho-alpha-D-ribose 1-diphosphate (R01073, EC 2.4.2.18). Catalysed by anthranilate phosphoribosyltransferase: trpD (TX73_014980).
Step 3: N-(5-Phospho-D-ribosyl)anthranilate <=> 1-(2-Carboxyphenylamino)-1-deoxy-D-ribulose 5-phosphate (R03509, EC 5.3.1.24). Catalysed by phosphoribosylanthranilate isomerase: TX73_000355.
Step 4: 1-(2-Carboxyphenylamino)-1-deoxy-D-ribulose 5-phosphate <=> Indoleglycerol phosphate. 1-(2-Carboxyphenylamino)-1-deoxy-D-ribulose 5-phosphate <=> Indoleglycerol phosphate + CO2 + H2O (R03508, EC 4.1.1.48). Catalysed by indole-3-glycerol phosphate synthase: trpC (TX73_014985).
Step 5: Indoleglycerol phosphate <=> L-Tryptophan. L-Serine + Indoleglycerol phosphate <=> L-Tryptophan + D-Glyceraldehyde 3-phosphate + H2O (R02722, EC 4.2.1.20). Catalysed by tryptophan synthase alpha chain: trpA (TX73_000365); tryptophan synthase beta chain: trpB (TX73_000360), TX73_008200; tryptophan synthase beta chain: TX73_008185.

[Reaction sequence 17]
Step 1: L-Glutamate <=> N-Acetyl-L-glutamate. Acetyl-CoA + L-Glutamate <=> CoA + N-Acetyl-L-glutamate (R00259, EC 2.3.1.1). Catalysed by glutamate N-acetyltransferase / amino-acid N-acetyltransferase: argJ (TX73_003065).
Step 2: N-Acetyl-L-glutamate <=> N-Acetyl-L-glutamate 5-phosphate. ATP + N-Acetyl-L-glutamate <=> ADP + N-Acetyl-L-glutamate 5-phosphate (R02649, EC 2.7.2.8). Catalysed by acetylglutamate kinase: argB (TX73_003255).
Step 3: N-Acetyl-L-glutamate 5-phosphate <=> N-Acetyl-L-glutamate 5-semialdehyde. N-Acetyl-L-glutamate 5-semialdehyde + Orthophosphate + NADP+ <=> N-Acetyl-L-glutamate 5-phosphate + NADPH + H+ (R03443, EC 1.2.1.38). Catalysed by N-acetyl-gamma-glutamyl-phosphate reductase: argC (TX73_012875).
Step 4: N-Acetyl-L-glutamate 5-semialdehyde <=> N-Acetylornithine. N-Acetylornithine + 2-Oxoglutarate <=> N-Acetyl-L-glutamate 5-semialdehyde + L-Glutamate (R02283, EC 2.6.1.11). Catalysed by acetylornithine/N-succinyldiaminopimelate aminotransferase: TX73_024810.
Step 5: N-Acetylornithine <=> L-Ornithine. N-Acetylornithine + H2O <=> Acetate + L-Ornithine (R00669, EC 3.5.1.16). Catalysed by acetylornithine deacetylase: TX73_012025, TX73_015700. Alternatively: N-Acetylornithine + L-Glutamate <=> L-Ornithine + N-Acetyl-L-glutamate (R02282, EC 2.3.1.35). Catalysed by glutamate N-acetyltransferase / amino-acid N-acetyltransferase: argJ.

[Reaction sequence 18]
Step 1: Acetyl-CoA + Oxaloacetate <=> Citrate. Reaction R00351 (gltA), as in step 1 of reaction sequence 3.
Step 2: Citrate <=> cis-Aconitate. Reaction R01325 (acnA), as in step 2 of reaction sequence 3.
Step 3: cis-Aconitate <=> Isocitrate. Reaction R01900 (acnA), as in step 2 of reaction sequence 3.
Step 4: Isocitrate <=> Glyoxylate. Isocitrate <=> Succinate + Glyoxylate (R00479, EC 4.1.3.1). Catalysed by isocitrate/methylisocitrate lyase: TX73_022775.
Step 5: Acetyl-CoA + Glyoxylate <=> (S)-Malate. (S)-Malate + CoA <=> Acetyl-CoA + H2O + Glyoxylate (R00472, EC 2.3.3.9). Catalysed by malate synthase: TX73_021855.
Step 6: (S)-Malate <=> Oxaloacetate. Reaction R00342 (mdh), as in step 10 of reaction sequence 3.

[Reaction sequence 19]
Step 1: L-Aspartate <=> 4-Phospho-L-aspartate. Reaction R00480 (TX73_003125), as in step 1 of reaction sequence 10.
Step 2: 4-Phospho-L-aspartate <=> L-Aspartate 4-semialdehyde. Reaction R02291 (TX73_001190), as in step 2 of reaction sequence 10.
Step 3: L-Aspartate 4-semialdehyde <=> L-Homoserine. L-Homoserine + NAD+ <=> L-Aspartate 4-semialdehyde + NADH + H+ (R01773, EC 1.1.1.3). Catalysed by homoserine dehydrogenase: TX73_012940. Alternatively: L-Homoserine + NADP+ <=> L-Aspartate 4-semialdehyde + NADPH + H+ (R01775, EC 1.1.1.3). Catalysed by homoserine dehydrogenase: TX73_012940.
Step 4: L-Homoserine <=> O-Phospho-L-homoserine. ATP + L-Homoserine <=> ADP + O-Phospho-L-homoserine (R01771, EC 2.7.1.39). Catalysed by homoserine kinase type II: TX73_022120.
Step 5: O-Phospho-L-homoserine <=> L-Threonine. O-Phospho-L-homoserine + H2O <=> L-Threonine + Orthophosphate (R01466, EC 4.2.3.1). Catalysed by threonine synthase: thrC (TX73_004325).

[Reaction sequence 20 (genes listed for only part of it)]
Step 1: Geranylgeranyl diphosphate <=> Prephytoene diphosphate. 2 Geranylgeranyl diphosphate <=> Diphosphate + Prephytoene diphosphate (R02065, EC 2.5.1.32). Catalysed by 15-cis-phytoene synthase: TX73_007775, TX73_014645.
Step 2: Prephytoene diphosphate <=> 15-cis-Phytoene. Prephytoene diphosphate <=> Diphosphate + 15-cis-Phytoene (R04218, EC 2.5.1.32). Catalysed by 15-cis-phytoene synthase: TX73_007775, TX73_014645.
Step 3: 15-cis-Phytoene <=> 15,9'-dicis-Phytofluene. Reaction R09653. No gene is listed for this step.
Step 4: 15,9'-dicis-Phytofluene <=> 9,15,9'-tricis-zeta-Carotene. Reaction R09654. No gene is listed for this step.
Step 5: 9,15,9'-tricis-zeta-Carotene <=> 9,9'-dicis-zeta-Carotene. Reaction R09655. No gene is listed for this step.
Step 6: 9,9'-dicis-zeta-Carotene <=> 7,9,9'-tricis-Neurosporene. Reaction R09656. No gene is listed for this step.
Step 7: 7,9,9'-tricis-Neurosporene <=> 7,9,7',9'-tetracis-Lycopene. Reaction R09658. No gene is listed for this step.
Step 8: 7,9,7',9'-tetracis-Lycopene <=> Lycopene. Reaction R07512. No gene is listed for this step.
Step 9: From the product of step 2: 15-cis-Phytoene <=> all-trans-Phytofluene. 15-cis-Phytoene + Acceptor <=> all-trans-Phytofluene + Reduced acceptor (R09692, EC 1.3.99.28, 1.3.99.29, 1.3.99.31). Catalysed by phytoene desaturase: TX73_007770.

Name of this pathway: Metabolic pathways - Rhodopseudomonas palustris CGA009
KEGG pathway rpa01100
